Lactobacillus curvatus strain FLEC03 (Tjmoutinho/Lactobacillus): D-Glutamine and D-glutamate metabolism
Organism: Latilactobacillus curvatus
3 reactions and 2 genes.
The model file names no subsystems; reactions are grouped by the subsystem or pathway that their identifiers have in BiGG, VMH, KEGG or MetaCyc, so a group may be only a fragment of its pathway.

1. glutamate racemase, EC 5.1.1.3
   L-Glutamate ⇌ D-Glutamate  (cytosol)
   Genes: 28038__SBML_DOT*SBML_DOT__peg_._374

2. UDP-N-acetylmuramoyl-L-alanine:D-glutamate ligase(ADP-forming), EC 6.3.2.9
   ATP + D-Glutamate + UDP-N-acetylmuramoyl-L-alanine → ADP + Phosphate + H+ + UDP-N-acetylmuramoyl-L-alanyl-D-glutamate  (cytosol)
   Genes: 28038__SBML_DOT*SBML_DOT__peg_._715

3. UDP-N-acetylmuramate:L-alanine ligase (ADP-forming), EC 6.3.2.8
   ATP + L-Alanine + UDP-MurNAc → ADP + Phosphate + H+ + UDP-N-acetylmuramoyl-L-alanine  (cytosol)